Beta oxidation of unsaturated fatty acids (n-9) (mitochondrial) in Homo sapiens
Subsystem of blankName (saracardoso/Metabolic_Models), a genome-scale metabolic model of Homo sapiens. It holds 21 reactions and 14 genes.

- (13Z)-docosenoyl-CoA + FAD -> FADH2 + trans,cis-2,13-docosadienoyl-CoA in the mitochondria. MAR03218 (EC 1.3.8.7, 1.3.8.8, 1.3.8.9, 1.3.99.-), encoded by ACADVL or ACADL or ACADM or ACAD9.
- H2O + trans,cis-2,13-docosadienoyl-CoA -> 3(S)-hydroxy-13-cis-docosenoyl-CoA in the mitochondria. MAR03219 (EC 4.2.1.17), encoded by HADHA and EHHADH and ECHS1.
- 3(S)-hydroxy-13-cis-docosenoyl-CoA + NAD+ -> 3-oxo-13cis-docosenoyl-CoA + H+ + NADH in the mitochondria. MAR03220 (EC 1.1.1.35, 1.1.1.211), encoded by HSD17B10 and HADHA and HADH.
- 3-oxo-13cis-docosenoyl-CoA + CoA -> (11Z)-eicosenoyl-CoA + acetyl-CoA in the mitochondria. MAR03221 (EC 2.3.1.16, 1.1.1.211), encoded by HADHA and HADHB and ACAA2.
- (11Z)-eicosenoyl-CoA + FAD -> FADH2 + trans,cis-2,11-eicosadienoyl-CoA in the mitochondria. MAR03222 (EC 1.3.8.7, 1.3.8.8, 1.3.8.9, 1.3.99.-), encoded by ACADVL or ACADL or ACADM or ACAD9.
- H2O + trans,cis-2,11-eicosadienoyl-CoA -> 3(S)-hydroxy-11-cis-eicosenoyl-CoA in the mitochondria. MAR03223 (EC 4.2.1.17), encoded by HADHA and EHHADH and ECHS1.
- 3(S)-hydroxy-11-cis-eicosenoyl-CoA + NAD+ -> 3-oxo-11-cis-eicosenoyl-CoA + H+ + NADH in the mitochondria. MAR03224 (EC 1.1.1.35, 1.1.1.211), encoded by HSD17B10 and HADHA and HADH.
- 3-oxo-11-cis-eicosenoyl-CoA + CoA -> acetyl-CoA + oleoyl-CoA in the mitochondria. MAR03225 (EC 2.3.1.16, 1.1.1.211), encoded by HADHA and HADHB and ACAA2.
- FAD + oleoyl-CoA -> FADH2 + trans,cis-octadeca-2,9-dienoyl-CoA in the mitochondria. MAR03226 (EC 1.3.8.7, 1.3.8.8, 1.3.8.9, 1.3.99.-), encoded by ACADVL or ACADL or ACADM or ACAD9.
- H2O + trans,cis-octadeca-2,9-dienoyl-CoA -> (S)-3-hydroxyoleyleoyl-CoA in the mitochondria. MAR03227 (EC 4.2.1.17), encoded by HADHA and EHHADH and ECHS1.
- (S)-3-hydroxyoleyleoyl-CoA + NAD+ -> 3-oxooleoyl-CoA + H+ + NADH in the mitochondria. MAR03228 (EC 1.1.1.35, 1.1.1.211), encoded by HSD17B10 and HADHA and HADH.
- 3-oxooleoyl-CoA + CoA -> 7-hexadecenoyl-CoA + acetyl-CoA in the mitochondria. MAR03229 (EC 2.3.1.16, 1.1.1.211), encoded by HADHA and HADHB and ACAA2.
- 7-hexadecenoyl-CoA + FAD -> FADH2 + trans,cis-hexadeca-2,7-dienoyl-CoA in the mitochondria. MAR03230 (EC 1.3.8.7, 1.3.8.8, 1.3.8.9, 1.3.99.-), encoded by ACADVL or ACADL or ACADM or ACAD9. PMID 1047780, 8973539, 11135616.
- H2O + trans,cis-hexadeca-2,7-dienoyl-CoA -> (S)-3-hydroxy-7-hexadecenoyl-CoA in the mitochondria. MAR03231 (EC 4.2.1.17), encoded by HADHA and EHHADH and ECHS1. PMID 9920399, 10407780, 9568246, 7923814.
- (S)-3-hydroxy-7-hexadecenoyl-CoA + NAD+ -> 3-oxo-7-hexadecenoyl-CoA + H+ + NADH in the mitochondria. MAR03232 (EC 1.1.1.35, 1.1.1.211), encoded by HSD17B10 and HADHA and HADH. PMID 7923814, 8319713, 11427448, 9920399.
- 3-oxo-7-hexadecenoyl-CoA + CoA -> 5-tetradecenoyl-CoA + acetyl-CoA in the mitochondria. MAR03233 (EC 2.3.1.16, 1.1.1.211), encoded by HADHA and HADHB and ACAA2. PMID 7923814, 9920399, 9568246.
- 5-tetradecenoyl-CoA + FAD -> FADH2 + trans,cis-myristo-2,5-dienoyl-CoA in the mitochondria. MAR03234 (EC 1.3.8.7, 1.3.8.8, 1.3.8.9, 1.3.99.-), encoded by ACADVL or ACADL or ACADM or ACAD9. PMID 1047780, 8973539, 11135616.
- H2O + trans,cis-myristo-2,5-dienoyl-CoA -> cis-(3S)-hydroxytetradec-5-enoyl-CoA in the mitochondria. MAR03235 (EC 4.2.1.17), encoded by HADHA and EHHADH and ECHS1. PMID 9568246, 7923814, 9920399, 10407780.
- cis-(3S)-hydroxytetradec-5-enoyl-CoA + NAD+ -> 3-oxomyrist-5-enoyl-CoA + H+ + NADH in the mitochondria. MAR03236 (EC 1.1.1.35, 1.1.1.211), encoded by HSD17B10 and HADHA and HADH. PMID 8319713, 11427448, 9920399, 7923814.
- 3-oxomyrist-5-enoyl-CoA + CoA -> (3Z)-dodecenoyl-CoA + acetyl-CoA in the mitochondria. MAR03237 (EC 2.3.1.16, 1.1.1.211), encoded by HADHA and HADHB and ACAA2. PMID 9920399, 9568246, 7923814.
- (2E)-dodecenoyl-CoA <-> (3Z)-dodecenoyl-CoA in the mitochondria. MAR03239 (EC 5.3.3.8, 5.3.3.-), encoded by ECH1 or ECI1 or ECI2. PMID 8486162.

Genes: ACADVL, ACADL, ACADM, ACAD9, HADHA, EHHADH, ECHS1, HSD17B10, HADH, HADHB, ACAA2, ECH1, ECI1, ECI2